Methylglyoxal Metabolism in an organism or community that the file does not name
Subsystem of P3_C4 (Mvgnu/glyclact), a genome-scale metabolic model of an organism or community that the file does not name. It holds 5 reactions and 15 genes.
The model file names no subsystems; reactions are grouped by the subsystem or pathway that their identifiers have in BiGG, VMH, KEGG or MetaCyc, so a group may be only a fragment of its pathway.

1. Methylglyoxal synthase (MGSA), EC 4.2.3.3
   Dihydroxyacetone phosphate -> Methylglyoxal + Phosphate  (cytosol)
   Genes: ACBEEBDG_00719 (can also be spontaneous)

2. Aldose reductase (methylglyoxal) (ALR2), EC 1.1.1.-
   H+ + Methylglyoxal + NADPH -> Acetol cytosol + NADP+  (cytosol)
   Genes: ACBEEBDG_01165 or ACBEEBDG_01315 or ACBEEBDG_05006 or ACBEEBDG_05837 or ACBEEBDG_07009

3. L-Lactaldehyde:NADP+ 1-oxidoreductase (LALDO3), EC 1.1.1.283, 1.2.1.49
   H+ + Methylglyoxal + NADPH -> L-Lactaldehyde + NADP+  (cytosol)
   Genes: ACBEEBDG_01769

4. Lactoylglutathione lyase (LGTHL), EC 4.4.1.5
   Reduced glutathione + Methylglyoxal -> (R)-S-Lactoylglutathione  (cytosol)
   Genes: ACBEEBDG_01782 or ACBEEBDG_03113 or ACBEEBDG_04609

5. Hydroxyacylglutathione hydrolase (GLYOX), EC 3.1.2.6
   H2O + (R)-S-Lactoylglutathione -> Reduced glutathione + H+ + D-Lactate  (cytosol)
   Genes: ACBEEBDG_01692 or ACBEEBDG_02084 or ACBEEBDG_03113 or ACBEEBDG_03483 or ACBEEBDG_03543 or ACBEEBDG_05645